SLIME reaction in Saccharomyces cerevisiae S288C (part 1 of 2)
Subsystem of The Consensus Genome-Scale Metabolic Model of Yeast (hongzhonglu/AlphaGEM), a genome-scale metabolic model of Saccharomyces cerevisiae S288C. It holds 188 reactions.

reaction | equation | compartment | EC | gene rule | PMID
r_1449: inositol-P-ceramide B' (C24) [Golgi] SLIME rxn | inositol-P-ceramide B' (C24) [Golgi] -> 0.910264 inositol-P-ceramide backbone [Golgi] + 0.284483 C18:0 chain [cytoplasm] + 0.368644 C24:0 chain [cytoplasm] | several | - | - | -
r_4065: lipid chain pseudoreaction | 0.00808584 C16:0 chain + 0.0237302 C16:1 chain + 0.00226632 C18:0 chain + 0.00870664 C18:1 chain -> lipid chain | cytoplasm | - | - | -
r_1450: inositol-P-ceramide B' (C26) [Golgi] SLIME rxn | inositol-P-ceramide B' (C26) [Golgi] -> 0.938317 inositol-P-ceramide backbone [Golgi] + 0.284483 C18:0 chain [cytoplasm] + 0.396698 C26:0 chain [cytoplasm] | several | - | - | -
r_1451: inositol-P-ceramide C (C24) [Golgi] SLIME rxn | inositol-P-ceramide C (C24) [Golgi] -> 0.926263 inositol-P-ceramide backbone [Golgi] + 0.284483 C18:0 chain [cytoplasm] + 0.368644 C24:0 chain [cytoplasm] | several | - | - | -
r_1452: inositol-P-ceramide C (C26) [Golgi] SLIME rxn | inositol-P-ceramide C (C26) [Golgi] -> 0.954317 inositol-P-ceramide backbone [Golgi] + 0.284483 C18:0 chain [cytoplasm] + 0.396698 C26:0 chain [cytoplasm] | several | - | - | -
r_1453: inositol-P-ceramide A (C24) [Golgi] SLIME rxn | inositol-P-ceramide A (C24) [Golgi] -> 0.894264 inositol-P-ceramide backbone [Golgi] + 0.284483 C18:0 chain [cytoplasm] + 0.368644 C24:0 chain [cytoplasm] | several | - | - | -
r_1454: inositol-P-ceramide A (C26) [Golgi] SLIME rxn | inositol-P-ceramide A (C26) [Golgi] -> 0.922318 inositol-P-ceramide backbone [Golgi] + 0.284483 C18:0 chain [cytoplasm] + 0.396698 C26:0 chain [cytoplasm] | several | - | - | -
r_1455: inositol-P-ceramide B (C24) [Golgi] SLIME rxn | inositol-P-ceramide B (C24) [Golgi] -> 0.910264 inositol-P-ceramide backbone [Golgi] + 0.284483 C18:0 chain [cytoplasm] + 0.368644 C24:0 chain [cytoplasm] | several | - | - | -
r_1456: inositol-P-ceramide B (C26) [Golgi] SLIME rxn | inositol-P-ceramide B (C26) [Golgi] -> 0.938317 inositol-P-ceramide backbone [Golgi] + 0.284483 C18:0 chain [cytoplasm] + 0.396698 C26:0 chain [cytoplasm] | several | - | - | -
r_1457: inositol-P-ceramide D (C24) [Golgi] SLIME rxn | inositol-P-ceramide D (C24) [Golgi] -> 0.942262 inositol-P-ceramide backbone [Golgi] + 0.284483 C18:0 chain [cytoplasm] + 0.368644 C24:0 chain [cytoplasm] | several | - | - | -
r_1458: inositol-P-ceramide D (C26) [Golgi] SLIME rxn | inositol-P-ceramide D (C26) [Golgi] -> 0.970316 inositol-P-ceramide backbone [Golgi] + 0.284483 C18:0 chain [cytoplasm] + 0.396698 C26:0 chain [cytoplasm] | several | - | - | -
r_1479: inositol phosphomannosylinositol phosphoceramide A (C24) [Golgi] SLIME rxn | inositol phosphomannosylinositol phosphoceramide A (C24) [Golgi] -> 1.29853 inositol phosphomannosylinositol phosphoceramide backbone [Golgi] + 0.284483 C18:0 chain [cytoplasm] + 0.368644 C24:0 chain [cytoplasm] | several | - | - | -
r_1480: inositol phosphomannosylinositol phosphoceramide A (C26) [Golgi] SLIME rxn | inositol phosphomannosylinositol phosphoceramide A (C26) [Golgi] -> 1.32658 inositol phosphomannosylinositol phosphoceramide backbone [Golgi] + 0.284483 C18:0 chain [cytoplasm] + 0.396698 C26:0 chain [cytoplasm] | several | - | - | -
r_1481: inositol phosphomannosylinositol phosphoceramide B' (C24) [Golgi] SLIME rxn | inositol phosphomannosylinositol phosphoceramide B' (C24) [Golgi] -> 1.31453 inositol phosphomannosylinositol phosphoceramide backbone [Golgi] + 0.284483 C18:0 chain [cytoplasm] + 0.368644 C24:0 chain [cytoplasm] | several | - | - | -
r_1482: inositol phosphomannosylinositol phosphoceramide B' (C26) [Golgi] SLIME rxn | inositol phosphomannosylinositol phosphoceramide B' (C26) [Golgi] -> 1.34258 inositol phosphomannosylinositol phosphoceramide backbone [Golgi] + 0.284483 C18:0 chain [cytoplasm] + 0.396698 C26:0 chain [cytoplasm] | several | - | - | -
r_1483: inositol phosphomannosylinositol phosphoceramide B (C24) [Golgi] SLIME rxn | inositol phosphomannosylinositol phosphoceramide B (C24) [Golgi] -> 1.31453 inositol phosphomannosylinositol phosphoceramide backbone [Golgi] + 0.284483 C18:0 chain [cytoplasm] + 0.368644 C24:0 chain [cytoplasm] | several | - | - | -
r_1484: inositol phosphomannosylinositol phosphoceramide B (C26) [Golgi] SLIME rxn | inositol phosphomannosylinositol phosphoceramide B (C26) [Golgi] -> 1.34258 inositol phosphomannosylinositol phosphoceramide backbone [Golgi] + 0.284483 C18:0 chain [cytoplasm] + 0.396698 C26:0 chain [cytoplasm] | several | - | - | -
r_1485: inositol phosphomannosylinositol phosphoceramide C (C24) [Golgi] SLIME rxn | inositol phosphomannosylinositol phosphoceramide C (C24) [Golgi] -> 1.33053 inositol phosphomannosylinositol phosphoceramide backbone [Golgi] + 0.284483 C18:0 chain [cytoplasm] + 0.368644 C24:0 chain [cytoplasm] | several | - | - | -
r_1486: inositol phosphomannosylinositol phosphoceramide C (C26) [Golgi] SLIME rxn | inositol phosphomannosylinositol phosphoceramide C (C26) [Golgi] -> 1.35858 inositol phosphomannosylinositol phosphoceramide backbone [Golgi] + 0.284483 C18:0 chain [cytoplasm] + 0.396698 C26:0 chain [cytoplasm] | several | - | - | -
r_1487: inositol phosphomannosylinositol phosphoceramide D (C24) [Golgi] SLIME rxn | inositol phosphomannosylinositol phosphoceramide D (C24) [Golgi] -> 1.34653 inositol phosphomannosylinositol phosphoceramide backbone [Golgi] + 0.284483 C18:0 chain [cytoplasm] + 0.368644 C24:0 chain [cytoplasm] | several | - | - | -
r_1488: inositol phosphomannosylinositol phosphoceramide D (C26) [Golgi] SLIME rxn | inositol phosphomannosylinositol phosphoceramide D (C26) [Golgi] -> 1.37458 inositol phosphomannosylinositol phosphoceramide backbone [Golgi] + 0.284483 C18:0 chain [cytoplasm] + 0.396698 C26:0 chain [cytoplasm] | several | - | - | -
r_1509: mannosylinositol phosphorylceramide B' (C24) [Golgi] SLIME rxn | mannosylinositol phosphorylceramide B' (C24) [Golgi] -> 1.07241 mannosylinositol phosphorylceramide backbone [Golgi] + 0.284483 C18:0 chain [cytoplasm] + 0.368644 C24:0 chain [cytoplasm] | several | - | - | -
r_1510: mannosylinositol phosphorylceramide B' (C26) [Golgi] SLIME rxn | mannosylinositol phosphorylceramide B' (C26) [Golgi] -> 1.10046 mannosylinositol phosphorylceramide backbone [Golgi] + 0.284483 C18:0 chain [cytoplasm] + 0.396698 C26:0 chain [cytoplasm] | several | - | - | -
r_1511: mannosylinositol phosphorylceramide C (C24) [Golgi] SLIME rxn | mannosylinositol phosphorylceramide C (C24) [Golgi] -> 1.08841 mannosylinositol phosphorylceramide backbone [Golgi] + 0.284483 C18:0 chain [cytoplasm] + 0.368644 C24:0 chain [cytoplasm] | several | - | - | -
r_1512: mannosylinositol phosphorylceramide C (C26) [Golgi] SLIME rxn | mannosylinositol phosphorylceramide C (C26) [Golgi] -> 1.11646 mannosylinositol phosphorylceramide backbone [Golgi] + 0.284483 C18:0 chain [cytoplasm] + 0.396698 C26:0 chain [cytoplasm] | several | - | - | -
r_1513: mannosylinositol phosphorylceramide A (C24) [Golgi] SLIME rxn | mannosylinositol phosphorylceramide A (C24) [Golgi] -> 1.05641 mannosylinositol phosphorylceramide backbone [Golgi] + 0.284483 C18:0 chain [cytoplasm] + 0.368644 C24:0 chain [cytoplasm] | several | - | - | -
r_1514: mannosylinositol phosphorylceramide A (C26) [Golgi] SLIME rxn | mannosylinositol phosphorylceramide A (C26) [Golgi] -> 1.08446 mannosylinositol phosphorylceramide backbone [Golgi] + 0.284483 C18:0 chain [cytoplasm] + 0.396698 C26:0 chain [cytoplasm] | several | - | - | -
r_1515: mannosylinositol phosphorylceramide B (C24) [Golgi] SLIME rxn | mannosylinositol phosphorylceramide B (C24) [Golgi] -> 1.07241 mannosylinositol phosphorylceramide backbone [Golgi] + 0.284483 C18:0 chain [cytoplasm] + 0.368644 C24:0 chain [cytoplasm] | several | - | - | -
r_1516: mannosylinositol phosphorylceramide B (C26) [Golgi] SLIME rxn | mannosylinositol phosphorylceramide B (C26) [Golgi] -> 1.10046 mannosylinositol phosphorylceramide backbone [Golgi] + 0.284483 C18:0 chain [cytoplasm] + 0.396698 C26:0 chain [cytoplasm] | several | - | - | -
r_1517: mannosylinositol phosphorylceramide D (C24) [Golgi] SLIME rxn | mannosylinositol phosphorylceramide D (C24) [Golgi] -> 1.1044 mannosylinositol phosphorylceramide backbone [Golgi] + 0.284483 C18:0 chain [cytoplasm] + 0.368644 C24:0 chain [cytoplasm] | several | - | - | -
r_1518: mannosylinositol phosphorylceramide D (C26) [Golgi] SLIME rxn | mannosylinositol phosphorylceramide D (C26) [Golgi] -> 1.13246 mannosylinositol phosphorylceramide backbone [Golgi] + 0.284483 C18:0 chain [cytoplasm] + 0.396698 C26:0 chain [cytoplasm] | several | - | - | -
r_3963: 1-phosphatidyl-1D-myo-inositol (1-16:0, 2-16:1) [cytoplasm] SLIME rxn | 1-phosphatidyl-1D-myo-inositol (1-16:0, 2-16:1) -> 0.809028 1-phosphatidyl-1D-myo-inositol backbone + 0.256429 C16:0 chain + 0.254413 C16:1 chain | cytoplasm | - | - | -
r_4063: lipid backbone pseudoreaction | 0.0069103 1-phosphatidyl-1D-myo-inositol backbone + 0.0265829 ergosterol + 0.0068058 ergosterol ester backbone + 0.0014801 fatty acid backbone + 0.0059508 phosphatidyl-L-serine backbone + 0.025783 phosphatidylcholine backbone + 0.0069293 phosphatidylethanolamine backbone + 0.0068571 triglyceride backbone -> lipid backbone | cytoplasm | - | - | -
r_3964: 1-phosphatidyl-1D-myo-inositol (1-16:1, 2-16:1) [cytoplasm] SLIME rxn | 1-phosphatidyl-1D-myo-inositol (1-16:1, 2-16:1) -> 0.807012 1-phosphatidyl-1D-myo-inositol backbone + 0.508826 C16:1 chain | cytoplasm | - | - | -
r_3965: 1-phosphatidyl-1D-myo-inositol (1-18:0, 2-16:1) [cytoplasm] SLIME rxn | 1-phosphatidyl-1D-myo-inositol (1-18:0, 2-16:1) -> 0.837082 1-phosphatidyl-1D-myo-inositol backbone + 0.254413 C16:1 chain + 0.284483 C18:0 chain | cytoplasm | - | - | -
r_3966: 1-phosphatidyl-1D-myo-inositol (1-18:1, 2-16:1) [cytoplasm] SLIME rxn | 1-phosphatidyl-1D-myo-inositol (1-18:1, 2-16:1) -> 0.835066 1-phosphatidyl-1D-myo-inositol backbone + 0.254413 C16:1 chain + 0.282467 C18:1 chain | cytoplasm | - | - | -
r_3967: 1-phosphatidyl-1D-myo-inositol (1-16:0, 2-18:1) [cytoplasm] SLIME rxn | 1-phosphatidyl-1D-myo-inositol (1-16:0, 2-18:1) -> 0.837082 1-phosphatidyl-1D-myo-inositol backbone + 0.256429 C16:0 chain + 0.282467 C18:1 chain | cytoplasm | - | - | -
r_3968: 1-phosphatidyl-1D-myo-inositol (1-16:1, 2-18:1) [cytoplasm] SLIME rxn | 1-phosphatidyl-1D-myo-inositol (1-16:1, 2-18:1) -> 0.835066 1-phosphatidyl-1D-myo-inositol backbone + 0.254413 C16:1 chain + 0.282467 C18:1 chain | cytoplasm | - | - | -
r_3969: 1-phosphatidyl-1D-myo-inositol (1-18:0, 2-18:1) [cytoplasm] SLIME rxn | 1-phosphatidyl-1D-myo-inositol (1-18:0, 2-18:1) -> 0.865136 1-phosphatidyl-1D-myo-inositol backbone + 0.284483 C18:0 chain + 0.282467 C18:1 chain | cytoplasm | - | - | -
r_3970: 1-phosphatidyl-1D-myo-inositol (1-18:1, 2-18:1) [cytoplasm] SLIME rxn | 1-phosphatidyl-1D-myo-inositol (1-18:1, 2-18:1) -> 0.86312 1-phosphatidyl-1D-myo-inositol backbone + 0.564934 C18:1 chain | cytoplasm | - | - | -
r_3971: ergosteryl palmitoleate [endoplasmic reticulum membrane] SLIME rxn | ergosteryl palmitoleate [endoplasmic reticulum membrane] -> 0.633054 ergosterol ester backbone [endoplasmic reticulum membrane] + 0.254413 C16:1 chain [cytoplasm] | several | - | - | -
r_3972: ergosteryl oleate [endoplasmic reticulum membrane] SLIME rxn | ergosteryl oleate [endoplasmic reticulum membrane] -> 0.661108 ergosterol ester backbone [endoplasmic reticulum membrane] + 0.282467 C18:1 chain [cytoplasm] | several | - | - | -
r_3975: palmitate [cytoplasm] SLIME rxn | palmitate -> 0.255421 fatty acid backbone + 0.256429 C16:0 chain | cytoplasm | - | - | -
r_3976: palmitoleate [cytoplasm] SLIME rxn | palmitoleate -> 0.253405 fatty acid backbone + 0.254413 C16:1 chain | cytoplasm | - | - | -
r_3977: stearate [cytoplasm] SLIME rxn | stearate -> 0.283475 fatty acid backbone + 0.284483 C18:0 chain | cytoplasm | - | - | -
r_3978: oleate [cytoplasm] SLIME rxn | oleate -> 0.281459 fatty acid backbone + 0.282467 C18:1 chain | cytoplasm | - | - | -
r_3979: phosphatidyl-L-serine (1-16:0, 2-16:1) [endoplasmic reticulum membrane] SLIME rxn | phosphatidyl-L-serine (1-16:0, 2-16:1) [endoplasmic reticulum membrane] -> 0.733964 phosphatidyl-L-serine backbone [endoplasmic reticulum membrane] + 0.256429 C16:0 chain [cytoplasm] + 0.254413 C16:1 chain [cytoplasm] | several | - | - | -
r_3980: phosphatidyl-L-serine (1-16:1, 2-16:1) [endoplasmic reticulum membrane] SLIME rxn | phosphatidyl-L-serine (1-16:1, 2-16:1) [endoplasmic reticulum membrane] -> 0.731948 phosphatidyl-L-serine backbone [endoplasmic reticulum membrane] + 0.508826 C16:1 chain [cytoplasm] | several | - | - | -
r_3981: phosphatidyl-L-serine (1-18:0, 2-16:1) [endoplasmic reticulum membrane] SLIME rxn | phosphatidyl-L-serine (1-18:0, 2-16:1) [endoplasmic reticulum membrane] -> 0.762018 phosphatidyl-L-serine backbone [endoplasmic reticulum membrane] + 0.254413 C16:1 chain [cytoplasm] + 0.284483 C18:0 chain [cytoplasm] | several | - | - | -
r_3982: phosphatidyl-L-serine (1-18:1, 2-16:1) [endoplasmic reticulum membrane] SLIME rxn | phosphatidyl-L-serine (1-18:1, 2-16:1) [endoplasmic reticulum membrane] -> 0.760002 phosphatidyl-L-serine backbone [endoplasmic reticulum membrane] + 0.254413 C16:1 chain [cytoplasm] + 0.282467 C18:1 chain [cytoplasm] | several | - | - | -
r_3983: phosphatidyl-L-serine (1-16:0, 2-18:1) [endoplasmic reticulum membrane] SLIME rxn | phosphatidyl-L-serine (1-16:0, 2-18:1) [endoplasmic reticulum membrane] -> 0.762018 phosphatidyl-L-serine backbone [endoplasmic reticulum membrane] + 0.256429 C16:0 chain [cytoplasm] + 0.282467 C18:1 chain [cytoplasm] | several | - | - | -
r_3984: phosphatidyl-L-serine (1-16:1, 2-18:1) [endoplasmic reticulum membrane] SLIME rxn | phosphatidyl-L-serine (1-16:1, 2-18:1) [endoplasmic reticulum membrane] -> 0.760002 phosphatidyl-L-serine backbone [endoplasmic reticulum membrane] + 0.254413 C16:1 chain [cytoplasm] + 0.282467 C18:1 chain [cytoplasm] | several | - | - | -
r_3985: phosphatidyl-L-serine (1-18:0, 2-18:1) [endoplasmic reticulum membrane] SLIME rxn | phosphatidyl-L-serine (1-18:0, 2-18:1) [endoplasmic reticulum membrane] -> 0.790072 phosphatidyl-L-serine backbone [endoplasmic reticulum membrane] + 0.284483 C18:0 chain [cytoplasm] + 0.282467 C18:1 chain [cytoplasm] | several | - | - | -
r_3986: phosphatidyl-L-serine (1-18:1, 2-18:1) [endoplasmic reticulum membrane] SLIME rxn | phosphatidyl-L-serine (1-18:1, 2-18:1) [endoplasmic reticulum membrane] -> 0.788056 phosphatidyl-L-serine backbone [endoplasmic reticulum membrane] + 0.564934 C18:1 chain [cytoplasm] | several | - | - | -
r_3988: phosphatidylcholine (1-16:0, 2-16:1) [endoplasmic reticulum membrane] SLIME rxn | phosphatidylcholine (1-16:0, 2-16:1) [endoplasmic reticulum membrane] -> 0.732035 phosphatidylcholine backbone [endoplasmic reticulum membrane] + 0.256429 C16:0 chain [cytoplasm] + 0.254413 C16:1 chain [cytoplasm] | several | - | - | -
r_3989: phosphatidylcholine (1-16:1, 2-16:1) [endoplasmic reticulum membrane] SLIME rxn | phosphatidylcholine (1-16:1, 2-16:1) [endoplasmic reticulum membrane] -> 0.730019 phosphatidylcholine backbone [endoplasmic reticulum membrane] + 0.508826 C16:1 chain [cytoplasm] | several | - | - | -
r_3990: phosphatidylcholine (1-18:0, 2-16:1) [endoplasmic reticulum membrane] SLIME rxn | phosphatidylcholine (1-18:0, 2-16:1) [endoplasmic reticulum membrane] -> 0.744089 phosphatidylcholine backbone [endoplasmic reticulum membrane] + 0.254413 C16:1 chain [cytoplasm] + 0.284483 C18:0 chain [cytoplasm] | several | - | - | -
r_3991: phosphatidylcholine (1-18:1, 2-16:1) [endoplasmic reticulum membrane] SLIME rxn | phosphatidylcholine (1-18:1, 2-16:1) [endoplasmic reticulum membrane] -> 0.742074 phosphatidylcholine backbone [endoplasmic reticulum membrane] + 0.254413 C16:1 chain [cytoplasm] + 0.282467 C18:1 chain [cytoplasm] | several | - | - | -
r_3992: phosphatidylcholine (1-16:0, 2-18:1) [endoplasmic reticulum membrane] SLIME rxn | phosphatidylcholine (1-16:0, 2-18:1) [endoplasmic reticulum membrane] -> 0.760089 phosphatidylcholine backbone [endoplasmic reticulum membrane] + 0.256429 C16:0 chain [cytoplasm] + 0.282467 C18:1 chain [cytoplasm] | several | - | - | -
r_3993: phosphatidylcholine (1-16:1, 2-18:1) [endoplasmic reticulum membrane] SLIME rxn | phosphatidylcholine (1-16:1, 2-18:1) [endoplasmic reticulum membrane] -> 0.758073 phosphatidylcholine backbone [endoplasmic reticulum membrane] + 0.254413 C16:1 chain [cytoplasm] + 0.282467 C18:1 chain [cytoplasm] | several | - | - | -
r_3994: phosphatidylcholine (1-18:0, 2-18:1) [endoplasmic reticulum membrane] SLIME rxn | phosphatidylcholine (1-18:0, 2-18:1) [endoplasmic reticulum membrane] -> 0.772143 phosphatidylcholine backbone [endoplasmic reticulum membrane] + 0.284483 C18:0 chain [cytoplasm] + 0.282467 C18:1 chain [cytoplasm] | several | - | - | -
r_3995: phosphatidylcholine (1-18:1, 2-18:1) [endoplasmic reticulum membrane] SLIME rxn | phosphatidylcholine (1-18:1, 2-18:1) [endoplasmic reticulum membrane] -> 0.770127 phosphatidylcholine backbone [endoplasmic reticulum membrane] + 0.564934 C18:1 chain [cytoplasm] | several | - | - | -
r_3997: phosphatidylethanolamine (1-16:0, 2-16:1) [endoplasmic reticulum membrane] SLIME rxn | phosphatidylethanolamine (1-16:0, 2-16:1) [endoplasmic reticulum membrane] -> 0.689954 phosphatidylethanolamine backbone [endoplasmic reticulum membrane] + 0.256429 C16:0 chain [cytoplasm] + 0.254413 C16:1 chain [cytoplasm] | several | - | - | -
r_3998: phosphatidylethanolamine (1-16:1, 2-16:1) [endoplasmic reticulum membrane] SLIME rxn | phosphatidylethanolamine (1-16:1, 2-16:1) [endoplasmic reticulum membrane] -> 0.687939 phosphatidylethanolamine backbone [endoplasmic reticulum membrane] + 0.508826 C16:1 chain [cytoplasm] | several | - | - | -
r_3999: phosphatidylethanolamine (1-18:0, 2-16:1) [endoplasmic reticulum membrane] SLIME rxn | phosphatidylethanolamine (1-18:0, 2-16:1) [endoplasmic reticulum membrane] -> 0.718008 phosphatidylethanolamine backbone [endoplasmic reticulum membrane] + 0.254413 C16:1 chain [cytoplasm] + 0.284483 C18:0 chain [cytoplasm] | several | - | - | -
r_4000: phosphatidylethanolamine (1-18:1, 2-16:1) [endoplasmic reticulum membrane] SLIME rxn | phosphatidylethanolamine (1-18:1, 2-16:1) [endoplasmic reticulum membrane] -> 0.715992 phosphatidylethanolamine backbone [endoplasmic reticulum membrane] + 0.254413 C16:1 chain [cytoplasm] + 0.282467 C18:1 chain [cytoplasm] | several | - | - | -
r_4001: phosphatidylethanolamine (1-16:0, 2-18:1) [endoplasmic reticulum membrane] SLIME rxn | phosphatidylethanolamine (1-16:0, 2-18:1) [endoplasmic reticulum membrane] -> 0.718008 phosphatidylethanolamine backbone [endoplasmic reticulum membrane] + 0.256429 C16:0 chain [cytoplasm] + 0.282467 C18:1 chain [cytoplasm] | several | - | - | -
r_4002: phosphatidylethanolamine (1-16:1, 2-18:1) [endoplasmic reticulum membrane] SLIME rxn | phosphatidylethanolamine (1-16:1, 2-18:1) [endoplasmic reticulum membrane] -> 0.715992 phosphatidylethanolamine backbone [endoplasmic reticulum membrane] + 0.254413 C16:1 chain [cytoplasm] + 0.282467 C18:1 chain [cytoplasm] | several | - | - | -
r_4003: phosphatidylethanolamine (1-18:0, 2-18:1) [endoplasmic reticulum membrane] SLIME rxn | phosphatidylethanolamine (1-18:0, 2-18:1) [endoplasmic reticulum membrane] -> 0.746062 phosphatidylethanolamine backbone [endoplasmic reticulum membrane] + 0.284483 C18:0 chain [cytoplasm] + 0.282467 C18:1 chain [cytoplasm] | several | - | - | -
r_4004: phosphatidylethanolamine (1-18:1, 2-18:1) [endoplasmic reticulum membrane] SLIME rxn | phosphatidylethanolamine (1-18:1, 2-18:1) [endoplasmic reticulum membrane] -> 0.744046 phosphatidylethanolamine backbone [endoplasmic reticulum membrane] + 0.564934 C18:1 chain [cytoplasm] | several | - | - | -
r_4006: triglyceride (1-16:0, 2-16:1, 3-16:0) [endoplasmic reticulum membrane] SLIME rxn | triglyceride (1-16:0, 2-16:1, 3-16:0) [endoplasmic reticulum membrane] -> 0.80532 triglyceride backbone [endoplasmic reticulum membrane] + 0.512858 C16:0 chain [cytoplasm] + 0.254413 C16:1 chain [cytoplasm] | several | - | - | -
r_4007: triglyceride (1-16:0, 2-18:1, 3-16:0) [endoplasmic reticulum membrane] SLIME rxn | triglyceride (1-16:0, 2-18:1, 3-16:0) [endoplasmic reticulum membrane] -> 0.833373 triglyceride backbone [endoplasmic reticulum membrane] + 0.512858 C16:0 chain [cytoplasm] + 0.282467 C18:1 chain [cytoplasm] | several | - | - | -
r_4008: triglyceride (1-16:1, 2-16:1, 3-16:0) [endoplasmic reticulum membrane] SLIME rxn | triglyceride (1-16:1, 2-16:1, 3-16:0) [endoplasmic reticulum membrane] -> 0.803304 triglyceride backbone [endoplasmic reticulum membrane] + 0.256429 C16:0 chain [cytoplasm] + 0.508826 C16:1 chain [cytoplasm] | several | - | - | -
r_4009: triglyceride (1-16:1, 2-18:1, 3-16:0) [endoplasmic reticulum membrane] SLIME rxn | triglyceride (1-16:1, 2-18:1, 3-16:0) [endoplasmic reticulum membrane] -> 0.831358 triglyceride backbone [endoplasmic reticulum membrane] + 0.256429 C16:0 chain [cytoplasm] + 0.254413 C16:1 chain [cytoplasm] + 0.282467 C18:1 chain [cytoplasm] | several | - | - | -
r_4010: triglyceride (1-18:0, 2-16:1, 3-16:0) [endoplasmic reticulum membrane] SLIME rxn | triglyceride (1-18:0, 2-16:1, 3-16:0) [endoplasmic reticulum membrane] -> 0.833373 triglyceride backbone [endoplasmic reticulum membrane] + 0.256429 C16:0 chain [cytoplasm] + 0.254413 C16:1 chain [cytoplasm] + 0.284483 C18:0 chain [cytoplasm] | several | - | - | -
r_4011: triglyceride (1-18:0, 2-18:1, 3-16:0) [endoplasmic reticulum membrane] SLIME rxn | triglyceride (1-18:0, 2-18:1, 3-16:0) [endoplasmic reticulum membrane] -> 0.861427 triglyceride backbone [endoplasmic reticulum membrane] + 0.256429 C16:0 chain [cytoplasm] + 0.284483 C18:0 chain [cytoplasm] + 0.282467 C18:1 chain [cytoplasm] | several | - | - | -
r_4012: triglyceride (1-18:1, 2-16:1, 3-16:0) [endoplasmic reticulum membrane] SLIME rxn | triglyceride (1-18:1, 2-16:1, 3-16:0) [endoplasmic reticulum membrane] -> 0.831358 triglyceride backbone [endoplasmic reticulum membrane] + 0.256429 C16:0 chain [cytoplasm] + 0.254413 C16:1 chain [cytoplasm] + 0.282467 C18:1 chain [cytoplasm] | several | - | - | -
r_4013: triglyceride (1-18:1, 2-18:1, 3-16:0) [endoplasmic reticulum membrane] SLIME rxn | triglyceride (1-18:1, 2-18:1, 3-16:0) [endoplasmic reticulum membrane] -> 0.859411 triglyceride backbone [endoplasmic reticulum membrane] + 0.256429 C16:0 chain [cytoplasm] + 0.564934 C18:1 chain [cytoplasm] | several | - | - | -
r_4014: triglyceride (1-16:0, 2-16:1, 3-16:1) [endoplasmic reticulum membrane] SLIME rxn | triglyceride (1-16:0, 2-16:1, 3-16:1) [endoplasmic reticulum membrane] -> 0.803304 triglyceride backbone [endoplasmic reticulum membrane] + 0.256429 C16:0 chain [cytoplasm] + 0.508826 C16:1 chain [cytoplasm] | several | - | - | -
r_4015: triglyceride (1-16:0, 2-18:1, 3-16:1) [endoplasmic reticulum membrane] SLIME rxn | triglyceride (1-16:0, 2-18:1, 3-16:1) [endoplasmic reticulum membrane] -> 0.831358 triglyceride backbone [endoplasmic reticulum membrane] + 0.256429 C16:0 chain [cytoplasm] + 0.254413 C16:1 chain [cytoplasm] + 0.282467 C18:1 chain [cytoplasm] | several | - | - | -
r_4016: triglyceride (1-16:1, 2-16:1, 3-16:1) [endoplasmic reticulum membrane] SLIME rxn | triglyceride (1-16:1, 2-16:1, 3-16:1) [endoplasmic reticulum membrane] -> 0.801288 triglyceride backbone [endoplasmic reticulum membrane] + 0.763239 C16:1 chain [cytoplasm] | several | - | - | -
r_4017: triglyceride (1-16:1, 2-18:1, 3-16:1) [endoplasmic reticulum membrane] SLIME rxn | triglyceride (1-16:1, 2-18:1, 3-16:1) [endoplasmic reticulum membrane] -> 0.829342 triglyceride backbone [endoplasmic reticulum membrane] + 0.508826 C16:1 chain [cytoplasm] + 0.282467 C18:1 chain [cytoplasm] | several | - | - | -
r_4018: triglyceride (1-18:0, 2-16:1, 3-16:1) [endoplasmic reticulum membrane] SLIME rxn | triglyceride (1-18:0, 2-16:1, 3-16:1) [endoplasmic reticulum membrane] -> 0.831358 triglyceride backbone [endoplasmic reticulum membrane] + 0.508826 C16:1 chain [cytoplasm] + 0.284483 C18:0 chain [cytoplasm] | several | - | - | -
r_4019: triglyceride (1-18:0, 2-18:1, 3-16:1) [endoplasmic reticulum membrane] SLIME rxn | triglyceride (1-18:0, 2-18:1, 3-16:1) [endoplasmic reticulum membrane] -> 0.859411 triglyceride backbone [endoplasmic reticulum membrane] + 0.254413 C16:1 chain [cytoplasm] + 0.284483 C18:0 chain [cytoplasm] + 0.282467 C18:1 chain [cytoplasm] | several | - | - | -
r_4020: triglyceride (1-18:1, 2-16:1, 3-16:1) [endoplasmic reticulum membrane] SLIME rxn | triglyceride (1-18:1, 2-16:1, 3-16:1) [endoplasmic reticulum membrane] -> 0.829342 triglyceride backbone [endoplasmic reticulum membrane] + 0.508826 C16:1 chain [cytoplasm] + 0.282467 C18:1 chain [cytoplasm] | several | - | - | -
r_4021: triglyceride (1-18:1, 2-18:1, 3-16:1) [endoplasmic reticulum membrane] SLIME rxn | triglyceride (1-18:1, 2-18:1, 3-16:1) [endoplasmic reticulum membrane] -> 0.857395 triglyceride backbone [endoplasmic reticulum membrane] + 0.254413 C16:1 chain [cytoplasm] + 0.564934 C18:1 chain [cytoplasm] | several | - | - | -
r_4022: triglyceride (1-16:0, 2-16:1, 3-18:0) [endoplasmic reticulum membrane] SLIME rxn | triglyceride (1-16:0, 2-16:1, 3-18:0) [endoplasmic reticulum membrane] -> 0.833373 triglyceride backbone [endoplasmic reticulum membrane] + 0.256429 C16:0 chain [cytoplasm] + 0.254413 C16:1 chain [cytoplasm] + 0.284483 C18:0 chain [cytoplasm] | several | - | - | -
r_4023: triglyceride (1-16:0, 2-18:1, 3-18:0) [endoplasmic reticulum membrane] SLIME rxn | triglyceride (1-16:0, 2-18:1, 3-18:0) [endoplasmic reticulum membrane] -> 0.861427 triglyceride backbone [endoplasmic reticulum membrane] + 0.256429 C16:0 chain [cytoplasm] + 0.284483 C18:0 chain [cytoplasm] + 0.282467 C18:1 chain [cytoplasm] | several | - | - | -
r_4024: triglyceride (1-16:1, 2-16:1, 3-18:0) [endoplasmic reticulum membrane] SLIME rxn | triglyceride (1-16:1, 2-16:1, 3-18:0) [endoplasmic reticulum membrane] -> 0.831358 triglyceride backbone [endoplasmic reticulum membrane] + 0.508826 C16:1 chain [cytoplasm] + 0.284483 C18:0 chain [cytoplasm] | several | - | - | -
r_4025: triglyceride (1-16:1, 2-18:1, 3-18:0) [endoplasmic reticulum membrane] SLIME rxn | triglyceride (1-16:1, 2-18:1, 3-18:0) [endoplasmic reticulum membrane] -> 0.859411 triglyceride backbone [endoplasmic reticulum membrane] + 0.254413 C16:1 chain [cytoplasm] + 0.284483 C18:0 chain [cytoplasm] + 0.282467 C18:1 chain [cytoplasm] | several | - | - | -
r_4026: triglyceride (1-18:0, 2-16:1, 3-18:0) [endoplasmic reticulum membrane] SLIME rxn | triglyceride (1-18:0, 2-16:1, 3-18:0) [endoplasmic reticulum membrane] -> 0.861427 triglyceride backbone [endoplasmic reticulum membrane] + 0.254413 C16:1 chain [cytoplasm] + 0.568965 C18:0 chain [cytoplasm] | several | - | - | -
r_4027: triglyceride (1-18:0, 2-18:1, 3-18:0) [endoplasmic reticulum membrane] SLIME rxn | triglyceride (1-18:0, 2-18:1, 3-18:0) [endoplasmic reticulum membrane] -> 0.889481 triglyceride backbone [endoplasmic reticulum membrane] + 0.568965 C18:0 chain [cytoplasm] + 0.282467 C18:1 chain [cytoplasm] | several | - | - | -
r_4028: triglyceride (1-18:1, 2-16:1, 3-18:0) [endoplasmic reticulum membrane] SLIME rxn | triglyceride (1-18:1, 2-16:1, 3-18:0) [endoplasmic reticulum membrane] -> 0.859411 triglyceride backbone [endoplasmic reticulum membrane] + 0.254413 C16:1 chain [cytoplasm] + 0.284483 C18:0 chain [cytoplasm] + 0.282467 C18:1 chain [cytoplasm] | several | - | - | -
r_4029: triglyceride (1-18:1, 2-18:1, 3-18:0) [endoplasmic reticulum membrane] SLIME rxn | triglyceride (1-18:1, 2-18:1, 3-18:0) [endoplasmic reticulum membrane] -> 0.887465 triglyceride backbone [endoplasmic reticulum membrane] + 0.284483 C18:0 chain [cytoplasm] + 0.564934 C18:1 chain [cytoplasm] | several | - | - | -
r_4030: triglyceride (1-16:0, 2-16:1, 3-18:1) [endoplasmic reticulum membrane] SLIME rxn | triglyceride (1-16:0, 2-16:1, 3-18:1) [endoplasmic reticulum membrane] -> 0.831358 triglyceride backbone [endoplasmic reticulum membrane] + 0.256429 C16:0 chain [cytoplasm] + 0.254413 C16:1 chain [cytoplasm] + 0.282467 C18:1 chain [cytoplasm] | several | - | - | -
r_4031: triglyceride (1-16:0, 2-18:1, 3-18:1) [endoplasmic reticulum membrane] SLIME rxn | triglyceride (1-16:0, 2-18:1, 3-18:1) [endoplasmic reticulum membrane] -> 0.859411 triglyceride backbone [endoplasmic reticulum membrane] + 0.256429 C16:0 chain [cytoplasm] + 0.564934 C18:1 chain [cytoplasm] | several | - | - | -